One subsystem of Clostridium asparagiforme DSM 15981 (cgj-tang/MAMBO_MCMC_run), a genome-scale metabolic model of [Clostridium] asparagiforme DSM 15981: 20 reactions and 30 genes.
The model file names no subsystems; reactions are grouped by the subsystem or pathway that their identifiers have in BiGG, VMH, KEGG or MetaCyc, so a group may be only a fragment of its pathway.

- 2 isobutyryl-CoA(4-) + O2 -> 2 2-Methylprop-2-enoyl-CoA + 2 H2O in the cytosol. acyl-CoA dehydrogenase (Isobutiryl-CoA) (EC 1.3.8.1), encoded by 0000000.0.peg.621 [g67].
- (R)-2,3-Dihydroxy-3-methylbutanoate -> 3-methyl-2-oxobutanoate + H2O in the cytosol. dihydroxy-acid dehydratase (2,3-dihydroxy-3-methylbutanoate) (EC 4.2.1.9), encoded by 518636.5.peg.2032 [g377] or 518636.5.peg.29 [g378] or (518636.5.peg.3009 [g379] and 518636.5.peg.3010 [g380]).
- 3-Carboxy-3-hydroxy-4-methylpentanoate + CoA + H+ <-> 3-methyl-2-oxobutanoate + Acetyl-CoA + H2O in the cytosol. 3-methyl-2-oxobutanoate synthase (EC 2.3.3.13, 4.1.3.12), encoded by 518636.5.peg.354 [g8].
- 2-Oxoglutarate + L-valine <-> 3-methyl-2-oxobutanoate + L-glutamate(1-) in the cytosol. valine transaminase (EC 2.6.1.42), encoded by 518636.5.peg.22 [g708] or 518636.5.peg.263 [g709].
- 2-Oxoglutarate + L-isoleucine <-> 3-methyl-2-oxopentanoate + L-glutamate(1-) in the cytosol. isoleucine transaminase (EC 2.6.1.42), encoded by 518636.5.peg.22 [g708] or 518636.5.peg.263 [g709].
- 2-Oxoglutarate + L-leucine <-> 4-methyl-2-oxopentanoate + L-glutamate(1-) in the cytosol. leucine transaminase (EC 2.6.1.6), encoded by 518636.5.peg.22 [g708] or 518636.5.peg.263 [g709].
- 3-Carboxy-2-hydroxy-4-methylpentanoate + NAD+ <-> 3-Carboxy-4-methyl-2-oxopentanoate + H+ + NADH in the cytosol. 3-isopropylmalate dehydrogenase (EC 1.1.1.85), encoded by 518636.5.peg.2031 [g746] or 518636.5.peg.4045 [g747] or 518636.5.peg.4301 [g748].
- 3-Carboxy-4-methyl-2-oxopentanoate + H+ -> 4-methyl-2-oxopentanoate + CO2 in the cytosol. 2-Oxo-4-methyl-3-carboxypentanoate decarboxylation (EC 1.1.1.85), no gene assigned.
- 3-Carboxy-2-hydroxy-4-methylpentanoate <-> 2-Isopropylmaleate + H2O in the cytosol. 3-isopropylmalate dehydratase (EC 4.2.1.33), encoded by (518636.5.peg.118 [g749] and 518636.5.peg.119 [g750]) or (518636.5.peg.2633 [g751] and 518636.5.peg.2634 [g752]).
- 2-Isopropylmaleate + H2O <-> 3-Carboxy-3-hydroxy-4-methylpentanoate in the cytosol. 2-isopropylmalate hydratase (EC 4.2.1.33), encoded by (0000000.0.peg.118 [g753] and 0000000.0.peg.119 [g754]) or (0000000.0.peg.2633 [g755] and 0000000.0.peg.2634 [g756]) or 0000000.0.peg.320 [g757].
- (R)-2,3-Dihydroxy-3-methylbutanoate + NADP+ <-> (S)-2-Acetolactate + H+ + NADPH in the cytosol. ketol-acid reductoisomerase (2,3-dihydroxy-3-methylbutanoate) (EC 1.1.1.86), encoded by 518636.5.peg.2639 [g758].
- (S)-2-Acetolactate <-> 2-Oxo-3-hydroxyisovalerate in the cytosol. (S)-2-Acetolactate isomerase (EC 5.4.99.3, 1.1.1.86), encoded by 0000000.0.peg.2639 [g1].
- (R)-2,3-Dihydroxy-3-methylbutanoate + NADP+ <-> 2-Oxo-3-hydroxyisovalerate + H+ + NADPH in the cytosol. ketol-acid reductoisomerase (2,3-dihydroxy-3-methylbutanoate) (EC 1.1.1.86), encoded by 518636.5.peg.2639 [g758].
- L-threonine -> 2-Oxobutanoate + Ammonium in the cytosol. L-threonine deaminase (EC 4.3.1.19), encoded by (518636.5.peg.4679 [g1072] and 518636.5.peg.4680 [g1073]) or 518636.5.peg.5028 [g1074] or 518636.5.peg.5642 [g1075].
- 2-Oxobutanoate + Hydroxy ethyl Thiamin diphosphate <-> (S)-2-Aceto-2-hydroxybutanoate + Thiamine diphosphate in the cytosol. (S)-2-Aceto-2-hydroxybutanoate pyruvate-lyase (carboxylating) (EC 2.2.1.6), encoded by (518636.5.peg.1464 [g57] and 518636.5.peg.1465 [g58]) or (518636.5.peg.2033 [g59] and 518636.5.peg.2640 [g60]).
- (S)-2-Aceto-2-hydroxybutanoate <-> (R)-3-Hydroxy-3-methyl-2-oxopentanoate in the cytosol. (S)-2-Aceto-2-hydroxybutanoate isomerase (EC 1.1.1.86, 5.4.99.3), encoded by 0000000.0.peg.2639 [g1].
- (R)-2,3-Dihydroxy-3-methylpentanoate + NADP+ <-> (R)-3-Hydroxy-3-methyl-2-oxopentanoate + H+ + NADPH in the cytosol. (R)-2,3-Dihydroxy-3-methylpentanoate:NADP+ oxidoreductase (EC 1.1.1.86), encoded by 0000000.0.peg.2639 [g1].
- (S)-2-Aceto-2-hydroxybutanoate + H+ + NADPH <-> (R)-2,3-Dihydroxy-3-methylpentanoate + NADP+ in the cytosol. ketol-acid reductoisomerase (2-Acetolactate) (EC 1.1.1.86), encoded by 518636.5.peg.2639 [g758].
- (R)-2,3-Dihydroxy-3-methylpentanoate -> 3-methyl-2-oxopentanoate + H2O in the cytosol. Dihydroxy-acid dehydratase (2,3-dihydroxy-3-methylpentanoate) (EC 4.2.1.9), encoded by 518636.5.peg.2032 [g377] or 518636.5.peg.29 [g378] or (518636.5.peg.3009 [g379] and 518636.5.peg.3010 [g380]).
- S-Acetyldihydrolipoamide + Thiamine diphosphate -> Hydroxy ethyl Thiamin diphosphate + lipoamide in the cytosol. Lipoamide synthase (EC 1.2.4.1), no gene assigned.

Subsystem: Valine, leucine, and isoleucine metabolism